One subsystem of KBase model GCF_001693385.1, a genome-scale metabolic model of Bradyrhizobium icense: 11 reactions and 18 genes.
The model file names no subsystems; reactions are grouped by the subsystem or pathway that their identifiers have in BiGG, VMH, KEGG or MetaCyc, so a group may be only a fragment of its pathway.

1. phosphate:oxaloacetate carboxy-lyase (adding phosphate;phosphoenolpyruvate-forming), EC 4.1.1.31
   Phosphate + Oxaloacetate + H+ <-> H2O + CO2 + Phosphoenolpyruvate  (cytosol)
   Genes: LMTR13_RS28515

2. ATP:pyruvate,phosphate phosphotransferase, EC 2.7.9.1
   ATP + Phosphate + Pyruvate <-> PPi + AMP + Phosphoenolpyruvate + 2 H+  (cytosol)
   Genes: LMTR13_RS07530

3. (S)-lactaldehyde:NAD+ oxidoreductase, EC 1.2.1.-, 1.2.1.21, 1.2.1.22
   H2O + NAD + L-Lactaldehyde <-> NADH + 2 H+ + L-Lactate  (cytosol)
   Genes: LMTR13_RS08065

4. (S)-Lactate:ferricytochrome-c 2-oxidoreductase, EC 1.1.2.3
   2 Cytochrome c3+ + L-Lactate <-> Pyruvate + 2 H+ + 2 Cytochrome c2+  (cytosol)
   Genes: LMTR13_RS10240 and LMTR13_RS32785 and LMTR13_RS15545 and LMTR13_RS32565

5. Acetyl-CoA:formate C-acetyltransferase, EC 2.3.1.54
   Acetyl-CoA + Formate <-> CoA + Pyruvate  (cytosol)
   Genes: LMTR13_RS14315 or LMTR13_RS14310

6. Acetyl phosphate phosphohydrolase, EC 3.6.1.7
   H2O + Acetylphosphate -> Phosphate + Acetate + H+  (cytosol)
   Genes: LMTR13_RS17370

7. (R)-S-Lactoylglutathione hydrolase, EC 3.1.2.6
   H2O + (R)-S-Lactoylglutathione -> GSH + H+ + D-Lactate  (cytosol)
   Genes: LMTR13_RS01545

8. (R)-S-Lactoylglutathione methylglyoxal-lyase (isomerizing), EC 4.4.1.5
   (R)-S-Lactoylglutathione <-> GSH + 2-Oxopropanal  (cytosol)
   Genes: LMTR13_RS21125 and LMTR13_RS17495 and LMTR13_RS21385

9. acetyl-CoA:glyoxylate C-acetyltransferase (thioester-hydrolysing, carboxymethyl-forming), EC 2.3.3.9, 4.1.3.2
   H2O + Acetyl-CoA + Glyoxalate -> CoA + H+ + L-Malate  (cytosol)
   Genes: LMTR13_RS03570

10. (S)-malate:NAD+ oxidoreductase (decarboxylating), EC 1.1.1.38, 1.1.1.39
   NAD + L-Malate -> NADH + CO2 + Pyruvate  (cytosol)
   Genes: LMTR13_RS22235

11. (S)-Malate:NADP+ oxidoreductase(oxaloacetate-decarboxylating), EC 1.1.1.40
   NADP + L-Malate -> NADPH + CO2 + Pyruvate  (cytosol)
   Genes: LMTR13_RS13890 and LMTR13_RS26850

Subsystem: Pyruvate metabolism